Cardiolipin Biosynthesis CL(i-12:0/a-25:0/a-25:0/a-25:0) (SMP0050832, PW051740)

Organism: Homo sapiens
Category: Disease

Reactions and transport:
1. NADH + Dihydroxyacetone phosphate + Hydrogen Ion => NAD + Glycerol 3-phosphate; catalyst: Glycerol-3-phosphate dehydrogenase [NAD(+)], cytoplasmic (GPD1)
2. Isododecanoyl-CoA + Glycerol 3-phosphate => Coenzyme A + LPA(i-12:0/0:0); catalyst: Glycerol-3-phosphate acyltransferase 1, mitochondrial (GPAM)
3. LPA(i-12:0/0:0) + Anteisopentacosanoyl-CoA => Coenzyme A + PA(i-12:0/a-25:0); catalyst: 1-acyl-sn-glycerol-3-phosphate acyltransferase epsilon (AGPAT5)
4. PA(i-12:0/a-25:0) + Cytidine triphosphate => CDP-DG(i-12:0/a-25:0) + Pyrophosphate; catalyst: Phosphatidate cytidylyltransferase 2 (CDS2); EC 2.7.7.41
5. CDP-DG(i-12:0/a-25:0) + Glycerol 3-phosphate => Cytidine monophosphate + PGP(i-12:0/a-25:0); catalyst: CDP-diacylglycerol--glycerol-3-phosphate 3-phosphatidyltransferase, mitochondrial (PGS1); EC 2.7.8.5
6. Water + PGP(i-12:0/a-25:0) => PG(i-12:0/a-25:0) + Phosphate; catalyst: Phosphatidylglycerophosphatase and protein-tyrosine phosphatase 1 (PTPMT1)
7. PG(i-12:0/a-25:0) + CDP-DG(a-25:0/a-25:0) => Cytidine monophosphate + CL(i-12:0/a-25:0/a-25:0/a-25:0); catalyst: Cardiolipin synthase (CRLS1)

Linked pathways:
Glycolysis via Dihydroxyacetone phosphate

Proteins:
Phosphatidate cytidylyltransferase 2 (CDS2, O95674); Cardiolipin synthase (CRLS1, Q9UJA2); CDP-diacylglycerol--glycerol-3-phosphate 3-phosphatidyltransferase, mitochondrial (PGS1, Q32NB8); Glycerol-3-phosphate acyltransferase 1, mitochondrial (GPAM, Q9HCL2); Glycerol-3-phosphate dehydrogenase [NAD(+)], cytoplasmic (GPD1, P21695); Phosphatidylglycerophosphatase and protein-tyrosine phosphatase 1 (PTPMT1, Q8WUK0); 1-acyl-sn-glycerol-3-phosphate acyltransferase epsilon (AGPAT5, Q9NUQ2)

Metabolites:
Anteisopentacosanoyl-CoA; CDP-DG(a-25:0/a-25:0); CDP-DG(i-12:0/a-25:0); CL(i-12:0/a-25:0/a-25:0/a-25:0); Coenzyme A; Cytidine monophosphate; Cytidine triphosphate; Dihydroxyacetone phosphate; Glycerol 3-phosphate; Hydrogen Ion; Isododecanoyl-CoA; LPA(i-12:0/0:0); NAD; NADH; PA(i-12:0/a-25:0); PG(i-12:0/a-25:0); PGP(i-12:0/a-25:0); Phosphate; Pyrophosphate; Water

Description:
Cardiolipin (CL) is an important component of the inner mitochondrial membrane where it constitutes about 20% of the total lipid composition. It is essential for the optimal function of numerous enzymes that are involved in mitochondrial energy metabolism. (Wikipedia) Cardiolipin biosynthesis occurs mainly in the mitochondria, but there also exists an alternative synthesis route for CDP-diacylglycerol that takes place in the endoplasmic reticulum. This second route may supplement this pathway. All membrane-localized enzymes are coloured dark green in the image. First, dihydroxyacetone phosphate (or glycerone phosphate) from glycolysis is used by the cytosolic enzyme glycerol-3-phosphate dehydrogenase [NAD(+)] to synthesize sn-glycerol 3-phosphate. Second, the mitochondrial outer membrane enzyme glycerol-3-phosphate acyltransferase esterifies an acyl-group to the sn-1 position of sn-glycerol 3-phosphate to form 1-acyl-sn-glycerol 3-phosphate (lysophosphatidic acid or LPA). Third, the enzyme 1-acyl-sn-glycerol-3-phosphate acyltransferase converts LPA into phosphatidic acid (PA or 1,2-diacyl-sn-glycerol 3-phosphate) by esterifying an acyl-group to the sn-2 position of the glycerol backbone. PA is then transferred to the inner mitochondrial membrane to continue cardiolipin synthesis. Fourth, magnesium-dependent phosphatidate cytidylyltransferase catalyzes the conversion of PA into CDP-diacylglycerol. Fifth, CDP-diacylglycerol--glycerol-3-phosphate 3-phosphatidyltransferase synthesizes phosphatidylglycerophosphate (PGP). Sixth, phosphatidylglycerophosphatase and protein-tyrosine phosphatase dephosphorylates PGP to form phosphatidylglycerol (PG). Last, cardiolipin synthase catalyzes the synthesis of cardiolipin by transferring a phosphatidyl group from a second CDP-diacylglycerol to PG. It requires a divalent metal cation cofactor. Newly synthesized cardiolipins undergo remodeling, a process carried out by the enzyme tafazzin. A mutated tafazzin gene disrupts this post-synthetic remodeling and causes Barth syndrome (BTHS), an X-linked human disease (PMID: 16973164). BTHS patients seem to lack acyl specificity and consequently, many potential cardiolipin species can exist (PMID: 16226238).

References:
PMID 16678169, PMID 21173190, PMID 22409430, PMID 18238778, PMID 16460752, PMID 24549054, PMID 7772607, PMID 14702039, PMID 17974005